Murein Biosynthesis in an organism or community that the file does not name
Subsystem of SRR9219986.asm1 (Gibbons-Lab/2021_microbiome_course_data), a genome-scale metabolic model of an organism or community that the file does not name. It holds 16 reactions and 20 genes.
The model file names no subsystems; reactions are grouped by the subsystem or pathway that their identifiers have in BiGG, VMH, KEGG or MetaCyc, so a group may be only a fragment of its pathway.

- N-Acetyl-D-mannosamine + H2O + Phosphoenolpyruvate <=> N-Acetylneuraminate + Phosphate in the cytosol. N-Acetylneuraminate pyruvate-lyase (EC 2.5.1.56), encoded by k141_53_13. Rhea 19273, 19274; KEGG R01804; MetaNetX MNXR95297.
- 2 Undecaprenyl-diphospho-N-acetylmuramoyl-(N-acetylglucosamine)-L-ala-D-glu-meso-2,6-diaminopimeloyl-D-ala-D-ala [cytosol] => 2 H+ [cytosol] + Two linked disacharide pentapeptide murein units (uncrosslinked, middle of chain) [periplasm] + 2 Undecaprenyl diphosphate [cytosol]. Murein polymerizing transglycosylase, encoded by k141_119_201 or k141_147_54 or k141_210_16 or k141_221_15 or (k141_147_54 and k141_223_93) or (k141_210_16 and k141_223_93) or (k141_221_15 and k141_223_93) or (k141_119_206 and k141_147_54 and k141_223_93) or (k141_119_206 and k141_165_134 and k141_223_93) or (k141_119_206 and k141_210_16 and k141_223_93) or (k141_119_206 and k141_221_15 and k141_223_93). MetaNetX MNXR143249.
- Two linked disacharide pentapeptide murein units (uncrosslinked, middle of chain) => D-Alanine + Two disacharide linked murein units, pentapeptide crosslinked tetrapeptide (A2pm->D-ala) (middle of chain) in the periplasm. Murein crosslinking transpeptidase 1A:(A2pm->D-ala) (periplasm), encoded by k141_119_201 or k141_147_54 or k141_221_15 or k141_59_125 or (k141_119_201 and k141_147_54 and k141_59_125) or (k141_119_201 and k141_221_15 and k141_59_125). MetaNetX MNXR101426.
- H2O + Two disacharide linked murein units, pentapeptide crosslinked tetrapeptide (A2pm->D-ala) (middle of chain) => D-Alanine + Two disacharide linked murein units, tetrapeptide corsslinked tetrapeptide (A2pm->D-ala) (middle of chain) in the periplasm. Murein D,D-carboxypeptidase (murein5px4p) (periplasm) (EC 3.4.16.4), encoded by k141_160_1 or k141_165_108 or k141_230_70 or k141_58_75 or k141_59_128 or k141_79_10. MetaNetX MNXR143206.
- H2O + Two disacharide linked murein units, pentapeptide crosslinked tetrapeptide (A2pm->D-ala) (middle of chain) => D-Alanyl-D-alanine + Two disacharide linked murein units, tripeptide crosslinked tetrapeptide (A2pm->D-ala) (middle of chain) in the periplasm. Murein L,D-carboxypeptidase (murein5px4p) (periplasm) (EC 3.4.17.13), encoded by k141_108_27 or k141_172_60 or k141_223_47 or k141_230_48 or k141_91_73. MetaNetX MNXR143237.
- Two linked disacharide pentapeptide murein units (uncrosslinked, middle of chain) => D-Alanyl-D-alanine + Two disacharide linked murein units, pentapeptide corsslinked tripeptide (A2pm->A2pm) (middle of chain) in the periplasm. Murein crosslinking transpeptidase 1B:(A2pm->A2pm) (periplasm), encoded by k141_147_54 or k141_172_60 or k141_221_15 or k141_59_125 or k141_91_73. MetaNetX MNXR143204.
- H2O + Two disacharide linked murein units, pentapeptide corsslinked tripeptide (A2pm->A2pm) (middle of chain) => D-Alanyl-D-alanine + Two disacharide linked murein units, tripeptide crosslinked tripeptide (A2pm->A2pm) (middle of chain) in the periplasm. Murein L,D-carboxypeptidase (murein5px3p) (periplasm) (EC 3.4.17.13), encoded by k141_108_27 or k141_172_60 or k141_223_47 or k141_230_48 or k141_91_73. MetaNetX MNXR143241.
- H2O + Two linked disacharide pentapeptide murein units (uncrosslinked, middle of chain) => D-Alanine + Two linked disacharide pentapeptide and tetrapeptide murein units (uncrosslinked, middle of chain) in the periplasm. Murein D,D-carboxypeptidase (murein5p5p) (periplasm) (EC 3.4.16.4), encoded by k141_160_1 or k141_165_108 or k141_230_70 or k141_58_75 or k141_59_128 or k141_79_10. MetaNetX MNXR101431.
- H2O + Two linked disacharide pentapeptide and tetrapeptide murein units (uncrosslinked, middle of chain) => D-Alanine + Two linked disacharide tetrapeptide murein units (uncrosslinked, middle of chain) in the periplasm. Murein D,D-carboxypeptidase (murein5p4p) (periplasm) (EC 3.4.16.4), encoded by k141_160_1 or k141_165_108 or k141_230_70 or k141_58_75 or k141_59_128 or k141_79_10. MetaNetX MNXR143208.
- H2O + Two linked disacharide tetrapeptide murein units (uncrosslinked, middle of chain) => D-Alanine + Two linked disacharide tetrapeptide and tripeptide murein units (uncrosslinked, middle of chain) in the periplasm. Murein L,D-carboxypeptidase (murein4p4p) (periplasm) (EC 3.4.17.13), encoded by k141_108_27 or k141_172_60 or k141_223_47 or k141_230_48 or k141_91_73. MetaNetX MNXR143238.
- H2O + Two linked disacharide tetrapeptide and tripeptide murein units (uncrosslinked, middle of chain) => D-Alanine + Two linked disacharide tripeptide murein units (uncrosslinked, middle of chain) in the periplasm. Murein L,D-carboxypeptidase (murein4p3p) (periplasm) (EC 3.4.17.13), encoded by k141_108_27 or k141_172_60 or k141_223_47 or k141_230_48 or k141_91_73. MetaNetX MNXR143240.
- H2O + Two linked disacharide pentapeptide murein units (uncrosslinked, middle of chain) => D-Alanyl-D-alanine + Two linked disacharide pentapeptide and tripeptide murein units (uncrosslinked, middle of chain) in the periplasm. Murein L,D-carboxypeptidase (murein5p5p) (periplasm) (EC 3.4.17.13), encoded by k141_108_27 or k141_172_60 or k141_223_47 or k141_230_48 or k141_91_73. MetaNetX MNXR143239.
- H2O + Two linked disacharide pentapeptide and tripeptide murein units (uncrosslinked, middle of chain) => D-Alanine + Two linked disacharide tetrapeptide and tripeptide murein units (uncrosslinked, middle of chain) in the periplasm. Murein D,D-carboxypeptidase (murein5p3p) (periplasm) (EC 3.4.16.4), encoded by k141_160_1 or k141_165_108 or k141_230_70 or k141_58_75 or k141_59_128 or k141_79_10. MetaNetX MNXR143209.
- Two linked disacharide pentapeptide murein units (uncrosslinked, middle of chain) [periplasm] + Undecaprenyl-diphospho-N-acetylmuramoyl-(N-acetylglucosamine)-L-ala-D-glu-meso-2,6-diaminopimeloyl-D-ala-D-ala [cytosol] => H+ [cytosol] + Three linked disacharide pentapeptide murein units (uncrosslinked, middle of chain) [periplasm] + Undecaprenyl diphosphate [cytosol]. Murein polymerizing transglycosylase 2 (three linked units), encoded by k141_147_54 or k141_210_16 or k141_221_15 or (k141_147_54 and k141_223_93) or (k141_210_16 and k141_223_93) or (k141_221_15 and k141_223_93) or (k141_119_206 and k141_147_54 and k141_223_93) or (k141_119_206 and k141_165_134 and k141_223_93) or (k141_119_206 and k141_210_16 and k141_223_93) or (k141_119_206 and k141_221_15 and k141_223_93). MetaNetX MNXR143250.
- Three linked disacharide pentapeptide murein units (uncrosslinked, middle of chain) => 2 D-Alanine + Three disacharide linked murein units (pentapeptide crosslinked tetrapeptide (A2pm->D-ala) tetrapeptide corsslinked tetrapeptide (A2pm->D-ala)) (middle of chain) in the periplasm. Murein crosslinking transpeptidase 1A:(A2pm->D-ala) (periplasm), encoded by k141_119_201 or k141_147_54 or k141_221_15 or k141_59_125 or (k141_119_201 and k141_147_54 and k141_59_125) or (k141_119_201 and k141_221_15 and k141_59_125). MetaNetX MNXR143205.
- H2O + Three disacharide linked murein units (pentapeptide crosslinked tetrapeptide (A2pm->D-ala) tetrapeptide corsslinked tetrapeptide (A2pm->D-ala)) (middle of chain) => D-Alanine + Three disacharide linked murein units (tetrapeptide crosslinked tetrapeptide (A2pm->D-ala) & tetrapeptide corsslinked tetrapeptide (A2pm->D-ala)) (middle of chain) in the periplasm. Murein D,D-carboxypeptidase (murein5px4px4p) (periplasm) (EC 3.4.16.4), encoded by k141_160_1 or k141_165_108 or k141_230_70 or k141_58_75 or k141_59_128 or k141_79_10. MetaNetX MNXR143207.